A KEGG organism pathway
Organism: Helicobacter pylori BM012A (Prokaryotes > Bacteria > Campylobacterota > Helicobacter)
Projected from a reference pathway through KEGG orthologs, so not all of it need apply to this organism.

Reaction sequence 1:
(1) GDP-mannose => GDP-4-dehydro-6-deoxy-D-mannose. GDP-mannose <=> GDP-4-dehydro-6-deoxy-D-mannose + H2O (R00888, EC 4.2.1.47). Catalysed by GDPmannose 4,6-dehydratase: U063_0044.
(2) GDP-4-dehydro-6-deoxy-D-mannose => GDP-L-fucose. GDP-L-fucose + NADP+ <=> GDP-4-dehydro-6-deoxy-D-mannose + NADPH + H+ (R05692, EC 1.1.1.271). Catalysed by GDP-L-fucose synthase: U063_0045.

Reaction sequence 2 (genes listed for only part of it):
(1) D-Mannose => D-Mannose 6-phosphate. Reaction R01326. No gene is listed for this step.
(2) D-Mannose 6-phosphate <=> D-Mannose 1-phosphate (R01818, EC 5.4.2.8). Catalysed by phosphomannomutase / phosphoglucomutase: U063_0331.
(3) D-Mannose 1-phosphate => GDP-mannose. GTP + D-Mannose 1-phosphate <=> Diphosphate + GDP-mannose (R00885, EC 2.7.7.13). Catalysed by mannose-1-phosphate guanylyltransferase: U063_0043.

Further reactions:
- D-Fructose 1,6-bisphosphate => D-Fructose 6-phosphate. D-Fructose 1,6-bisphosphate + H2O <=> D-Fructose 6-phosphate + Orthophosphate (R00762, EC 3.1.3.11). Catalysed by fructose-1,6-bisphosphatase I: U063_1571.
- D-Fructose 1,6-bisphosphate <=> D-Glyceraldehyde 3-phosphate. D-Fructose 1,6-bisphosphate <=> Glycerone phosphate + D-Glyceraldehyde 3-phosphate (R01068, EC 4.1.2.13). Catalysed by fructose-bisphosphate aldolase, class II: U063_0514.
- D-Glyceraldehyde 3-phosphate <=> Glycerone phosphate (R01015, EC 5.3.1.1). Catalysed by triosephosphate isomerase (TIM): U063_0534.
- D-Fructose 1-phosphate <=> Glycerone phosphate + D-Glyceraldehyde (R02568, EC 4.1.2.13). Catalysed by fructose-bisphosphate aldolase, class II: U063_0514.
- L-Fuculose 1-phosphate => (S)-Lactaldehyde + Glycerone phosphate. L-Fuculose 1-phosphate <=> Glycerone phosphate + (S)-Lactaldehyde (R02262, EC 4.1.2.17). Catalysed by L-fuculose-phosphate aldolase: U063_0455.
- D-Allose 6-phosphate <=> D-Allulose 6-phosphate (R09030, EC 5.3.1.6). Catalysed by ribose 5-phosphate isomerase B: U063_0879.

This pathway is Fructose and mannose metabolism - Helicobacter pylori BM012A.
KEGG pathway heb00051
Class: Metabolism > Carbohydrate metabolism

Modules complete in this genome:
- GDP-L-Fuc biosynthesis, GDP-Man => GDP-L-Fuc (M01016)
